A KEGG organism pathway
Organism: Cyanobacterium endosymbiont of Epithemia clementina (Prokaryotes > Bacteria > Cyanobacteriota > unclassified Cyanobacteria)
Genes are placed on KEGG's reference pathway by orthology. The organism may not use every step.
Only part of this genome's gene assignments is listed here.

Reactions:
  D-Glucose 1-phosphate <=> D-Glucose 6-phosphate (R08639, EC 5.4.2.2). Catalysed by phosphoglucomutase: P3F56_00010.
  D-Glucose => D-Glucose 6-phosphate. ATP + D-Glucose <=> ADP + D-Glucose 6-phosphate (R00299, EC 2.7.1.2). Catalysed by glucokinase: P3F56_09775; glucokinase: P3F56_08470.

Name of this pathway: Streptomycin biosynthesis - Cyanobacterium endosymbiont of Epithemia clementina
KEGG pathway ceec00521
Class: Metabolism > Biosynthesis of other secondary metabolites

Streptomycin is an aminocyclitol-aminoglycoside antibiotic produced by Streptomyces griseus. Streptomycin consists of aminocyclitol (streptidine), 6-deoxyhexose (streptose), and N-methyl-L-glucosamine moieties, which are formed by independent biosynthetic pathways. All of the moieties are derived from D-glucose. The streptidine moiety is synthesized via myo-inositol, which is then oxidized at C-1 and transaminated to give scyllo-inosamine. After phosphorylation, the compound is transamidinated by arginine. The same procedure is repeated at the C-3 position. The streptose moiety is made from D-glucose via a dTDP-glucose pathway. The exact biosynthetic route for the N-methyl-L-glucosamine moiety is unknown, though the biosynthetic gene cluster have been proposed.
